B_wexlerae (DriesClose/Validation-PaRMMoSaHN): L-isoleucine degradation II
Organism: an organism or community that the file does not name
21 reactions and 7 genes.

1. Ethanol:NAD+ oxidoreductase, EC 1.1.1.1
   NAD + Ethanol <-> H+ + NADH + Acetaldehyde  (cytosol)
   Genes: KMAKEL_11665

2. Glycerol:NAD+ oxidoreductase, EC 1.1.1.1
   NAD + Glycerol <-> H+ + NADH + D-Glyceraldehyde  (cytosol)
   Genes: KMAKEL_11665 or KMAKEL_16290

3. L-Leucine:2-oxoglutarate aminotransferase, EC 2.6.1.42
   2-Oxoglutarate + L-Leucine <-> L-Glutamate + 4MOP  (cytosol)
   Genes: KMAKEL_03075

4. L-Valine:2-oxoglutarate aminotransferase, EC 2.6.1.42
   2-Oxoglutarate + L-Valine <-> L-Glutamate + 3-Methyl-2-oxobutanoate  (cytosol)
   Genes: KMAKEL_03075

5. L-Isoleucine:2-oxoglutarate aminotransferase, EC 2.6.1.42
   2-Oxoglutarate + L-Isoleucine <-> L-Glutamate + 3MOP  (cytosol)
   Genes: KMAKEL_03075

6. (3S)-3-Methyl-2-oxopentanoate carboxy-lyase, EC 4.1.1.72
   H+ + 3MOP -> CO2 + 2-Methylbutanal  (cytosol)

7. Retinol:NAD+ oxidoreductase, EC 1.1.1.1
   NAD + Retinol <-> H+ + NADH + Retinal  (cytosol)
   Genes: KMAKEL_11665

8. Propane-1,3-diol:NAD+ 1-oxidoreductase, EC 1.1.1.1
   H+ + NADH + Propanal <-> NAD + Optal  (cytosol)
   Genes: KMAKEL_02405 or KMAKEL_07150 or KMAKEL_11665 or KMAKEL_13690 or KMAKEL_18440

9. Phenylethylalcohol:NAD+ oxidoreductase, EC 1.1.1.1
   NAD + 2-phenylethanol <-> H+ + NADH + alpha-Tolualdehyde  (cytosol)
   Genes: KMAKEL_11665

10. 4-Hydroxyphenylethanol:NAD+ oxidoreductase, EC 1.1.1.1
   NAD + Tyrosol <-> H+ + NADH + 4-Hydroxyphenylacetaldehyde  (cytosol)
   Genes: KMAKEL_11665

11. rxn03282, EC 1.1.1.1
   NAD + 5beta-Cholestane-3alpha,7alpha,26-triol <-> H+ + NADH + 3alpha,7alpha-Dihydroxy-5beta-cholestan-26-al  (cytosol)
   Genes: KMAKEL_11665

12. 3,4-Dihydroxyphenylethyleneglycol:NAD+ oxidoreductase, EC 1.1.1.1
   NAD + 3,4-Dihydroxyphenylethyleneglycol <-> H+ + NADH + 3,4-Dihydroxymandelaldehyde  (cytosol)
   Genes: KMAKEL_11665

13. 3-Methylbutanol:NAD(P) oxidoreductase, EC 1.1.1.1
   NAD + Isoamyl alcohol <-> H+ + NADH + 3-Methylbutanal  (cytosol)
   Genes: KMAKEL_11665

14. 1-hydroxymethylnaphthalene:NAD+ oxidoreductase, EC 1.1.1.1
   NAD + 1-Naphthalenemethanol <-> H+ + NADH + 1-Naphthaldehyde  (cytosol)
   Genes: KMAKEL_11665

15. (2-naphthyl)methanol:NAD+ oxidoreductase, EC 1.1.1.1
   NAD + (2-Naphthyl)methanol <-> H+ + NADH + 2-Naphthaldehyde  (cytosol)
   Genes: KMAKEL_11665

16. Trichloroethanol:NAD+ oxidoreductase, EC 1.1.1.1
   H+ + NADH + Chloral hydrate -> H2O + NAD + Trichloroethanol  (cytosol)
   Genes: KMAKEL_11665

17. alcophosphamide:NAD+ oxidoreductase, EC 1.1.1.1
   H+ + NADH + Aldophosphamide <-> NAD + Alcophosphamide  (cytosol)
   Genes: KMAKEL_11665

18. 2-phenyl-1,3-propanediol monocarbamate:NAD+ oxidoreductase, EC 1.1.1.1
   NAD + 2-Phenyl-1,3-propanediol monocarbamate <-> H+ + NADH + 3-Carbamoyl-2-phenylpropionaldehyde  (cytosol)
   Genes: KMAKEL_11665

19. 4-hydroxy-5-phenyltetrahydro-1,3-oxazin-2-one:NAD+ oxidoreductase, EC 1.1.1.1
   NAD + 4-Hydroxy-5-phenyltetrahydro-1,3-oxazin-2-one <-> H+ + NADH + 5-Phenyl-1,3-oxazinane-2,4-dione  (cytosol)
   Genes: KMAKEL_11665

20. trans-3-Chloro-2-propene-1-ol:NAD+ oxidoreductase, EC 1.1.1.1
   NAD + trans-3-Chloro-2-propene-1-ol <-> H+ + NADH + 3-Chloroallyl aldehyde  (cytosol)
   Genes: KMAKEL_11665

21. cis-3-Chloro-2-propene-1-ol:NAD+ oxidoreductase, EC 1.1.1.1
   NAD + cis-3-Chloro-2-propene-1-ol <-> H+ + NADH + cis-3-Chloroallyl aldehyde  (cytosol)
   Genes: KMAKEL_11665

Genes: KMAKEL_11665, KMAKEL_16290, KMAKEL_03075, KMAKEL_02405, KMAKEL_07150, KMAKEL_13690, KMAKEL_18440